# Biosynthesis of secondary metabolites - Microbacterium schleiferi (part 1 of 2)
KEGG pathway msf01110
Organism: Microbacterium schleiferi (Prokaryotes > Bacteria > Actinomycetota > Microbacterium)
The steps and any description are KEGG's general ones. This genome's genes are matched to them by orthology.
Class: Pathway map

[Histidine biosynthesis, PRPP => histidine (module M00026, complete in this genome)]
1) 5-Phospho-alpha-D-ribose 1-diphosphate <=> 1-(5-Phospho-D-ribosyl)-ATP. 1-(5-Phospho-D-ribosyl)-ATP + Diphosphate <=> ATP + 5-Phospho-alpha-D-ribose 1-diphosphate (R01071, EC 2.4.2.17). Catalysed by ATP phosphoribosyltransferase: IT882_07515.
2) 1-(5-Phospho-D-ribosyl)-ATP <=> Phosphoribosyl-AMP. 1-(5-Phospho-D-ribosyl)-ATP + H2O <=> Phosphoribosyl-AMP + Diphosphate (R04035, EC 3.6.1.31). Catalysed by phosphoribosyl-ATP pyrophosphohydrolase: IT882_07520.
3) Phosphoribosyl-AMP <=> 5-(5-Phospho-D-ribosylaminoformimino)-1-(5-phosphoribosyl)-imidazole-4-carboxamide. Phosphoribosyl-AMP + H2O <=> 5-(5-Phospho-D-ribosylaminoformimino)-1-(5-phosphoribosyl)-imidazole-4-carboxamide (R04037, EC 3.5.4.19). Catalysed by phosphoribosyl-AMP cyclohydrolase: hisI (IT882_07505).
4) 5-(5-Phospho-D-ribosylaminoformimino)-1-(5-phosphoribosyl)-imidazole-4-carboxamide <=> N-(5'-Phospho-D-1'-ribulosylformimino)-5-amino-1-(5''-phospho-D-ribosyl)-4-imidazolecarboxamide (R04640, EC 5.3.1.16). Catalysed by phosphoribosyl isomerase A: priA (IT882_05085).
5) N-(5'-Phospho-D-1'-ribulosylformimino)-5-amino-1-(5''-phospho-D-ribosyl)-4-imidazolecarboxamide <=> D-erythro-1-(Imidazol-4-yl)glycerol 3-phosphate. N-(5'-Phospho-D-1'-ribulosylformimino)-5-amino-1-(5''-phospho-D-ribosyl)-4-imidazolecarboxamide + L-Glutamine <=> D-erythro-1-(Imidazol-4-yl)glycerol 3-phosphate + 1-(5'-Phosphoribosyl)-5-amino-4-imidazolecarboxamide + L-Glutamate (R04558, EC 4.3.2.10). Catalysed by imidazole glycerol-phosphate synthase subunit HisF: hisF (IT882_07510); imidazole glycerol-phosphate synthase subunit HisH: hisH (IT882_05080).
6) D-erythro-1-(Imidazol-4-yl)glycerol 3-phosphate <=> 3-(Imidazol-4-yl)-2-oxopropyl phosphate. D-erythro-1-(Imidazol-4-yl)glycerol 3-phosphate <=> 3-(Imidazol-4-yl)-2-oxopropyl phosphate + H2O (R03457, EC 4.2.1.19). Catalysed by imidazoleglycerol-phosphate dehydratase: hisB (IT882_05075).
7) 3-(Imidazol-4-yl)-2-oxopropyl phosphate <=> L-Histidinol phosphate. L-Histidinol phosphate + 2-Oxoglutarate <=> 3-(Imidazol-4-yl)-2-oxopropyl phosphate + L-Glutamate (R03243, EC 2.6.1.9). Catalysed by histidinol-phosphate aminotransferase: IT882_05070, IT882_15325.
8) L-Histidinol phosphate <=> L-Histidinol. L-Histidinol phosphate + H2O <=> L-Histidinol + Orthophosphate (R03013, EC 3.1.3.15). Catalysed by histidinol-phosphatase: IT882_09830.
9) L-Histidinol <=> L-Histidinal. L-Histidinol + NAD+ <=> L-Histidinal + NADH + H+ (R03012, EC 1.1.1.23). Catalysed by histidinol dehydrogenase: hisD (IT882_06285).
10) L-Histidinal <=> L-Histidine. L-Histidinal + H2O + NAD+ <=> L-Histidine + NADH + H+ (R01163, EC 1.1.1.23). Catalysed by histidinol dehydrogenase: hisD.

[Threonine biosynthesis, aspartate => homoserine => threonine (module M00018, complete in this genome)]
1) L-Aspartate <=> 4-Phospho-L-aspartate. ATP + L-Aspartate <=> ADP + 4-Phospho-L-aspartate (R00480, EC 2.7.2.4). Catalysed by aspartate kinase: IT882_12350.
2) 4-Phospho-L-aspartate <=> L-Aspartate 4-semialdehyde. L-Aspartate 4-semialdehyde + Orthophosphate + NADP+ <=> 4-Phospho-L-aspartate + NADPH + H+ (R02291, EC 1.2.1.11). Catalysed by aspartate-semialdehyde dehydrogenase: IT882_12340.
3) L-Aspartate 4-semialdehyde <=> L-Homoserine. L-Homoserine + NAD+ <=> L-Aspartate 4-semialdehyde + NADH + H+ (R01773, EC 1.1.1.3). Catalysed by homoserine dehydrogenase: IT882_04190. Alternatively: L-Homoserine + NADP+ <=> L-Aspartate 4-semialdehyde + NADPH + H+ (R01775, EC 1.1.1.3). Catalysed by homoserine dehydrogenase: IT882_04190.
4) L-Homoserine <=> O-Phospho-L-homoserine. ATP + L-Homoserine <=> ADP + O-Phospho-L-homoserine (R01771, EC 2.7.1.39). Catalysed by homoserine kinase: IT882_04200.
5) O-Phospho-L-homoserine <=> L-Threonine. O-Phospho-L-homoserine + H2O <=> L-Threonine + Orthophosphate (R01466, EC 4.2.3.1). Catalysed by threonine synthase: IT882_04195.

[Leucine biosynthesis, 2-oxoisovalerate => 2-oxoisocaproate (module M00432, complete in this genome)]
1) 3-Methyl-2-oxobutanoic acid + Acetyl-CoA <=> alpha-Isopropylmalate. alpha-Isopropylmalate + CoA <=> Acetyl-CoA + 3-Methyl-2-oxobutanoic acid + H2O (R01213, EC 2.3.3.13). Catalysed by 2-isopropylmalate synthase: leuA (IT882_08305).
2) alpha-Isopropylmalate <=> (2R,3S)-3-Isopropylmalate. alpha-Isopropylmalate <=> 2-Isopropylmaleate + H2O (R03968, EC 4.2.1.33). Catalysed by 3-isopropylmalate/(R)-2-methylmalate dehydratase large subunit: leuC (IT882_09310); 3-isopropylmalate/(R)-2-methylmalate dehydratase small subunit: leuD (IT882_09305). Then: (2R,3S)-3-Isopropylmalate <=> 2-Isopropylmaleate + H2O (R04001, EC 4.2.1.33). Catalysed by 3-isopropylmalate/(R)-2-methylmalate dehydratase large subunit: leuC; 3-isopropylmalate/(R)-2-methylmalate dehydratase small subunit: leuD.
3) (2R,3S)-3-Isopropylmalate => 4-Methyl-2-oxopentanoate. (2R,3S)-3-Isopropylmalate + NAD+ <=> (2S)-2-Isopropyl-3-oxosuccinate + NADH + H+ (R04426, EC 1.1.1.85). Catalysed by 3-isopropylmalate dehydrogenase: IT882_09675. Then: 4-Methyl-2-oxopentanoate + CO2 <=> (2S)-2-Isopropyl-3-oxosuccinate (R01652). Non-enzymatic.

[C10-C20 isoprenoid biosynthesis, bacteria (module M00364, complete in this genome)]
1) Dimethylallyl diphosphate + Isopentenyl diphosphate <=> Geranyl diphosphate. Dimethylallyl diphosphate + Isopentenyl diphosphate <=> Diphosphate + Geranyl diphosphate (R01658, EC 2.5.1.1). Catalysed by geranylgeranyl diphosphate synthase, type I: IT882_06125; geranylgeranyl diphosphate synthase, type II: IT882_10305.
2) Geranyl diphosphate + Isopentenyl diphosphate <=> trans,trans-Farnesyl diphosphate. Geranyl diphosphate + Isopentenyl diphosphate <=> Diphosphate + trans,trans-Farnesyl diphosphate (R02003, EC 2.5.1.10). Catalysed by geranylgeranyl diphosphate synthase, type I: IT882_06125; geranylgeranyl diphosphate synthase, type II: IT882_10305.
3) trans,trans-Farnesyl diphosphate + Isopentenyl diphosphate <=> Geranylgeranyl diphosphate. trans,trans-Farnesyl diphosphate + Isopentenyl diphosphate <=> Diphosphate + Geranylgeranyl diphosphate (R02061, EC 2.5.1.29). Catalysed by geranylgeranyl diphosphate synthase, type I: IT882_06125; geranylgeranyl diphosphate synthase, type II: IT882_10305.

[Cysteine biosynthesis, serine => cysteine (module M00021, complete in this genome)]
1) L-Serine <=> O-Acetyl-L-serine. L-Serine + Acetyl-CoA <=> O-Acetyl-L-serine + CoA (R00586, EC 2.3.1.30). Catalysed by serine O-acetyltransferase: cysE (IT882_04480).
2) O-Acetyl-L-serine + Hydrogen sulfide <=> L-Cysteine. O-Acetyl-L-serine + Hydrogen sulfide <=> L-Cysteine + Acetate (R00897, EC 2.5.1.47). Catalysed by cysteine synthase: cysK (IT882_04485).

[Valine/isoleucine biosynthesis, pyruvate => valine / 2-oxobutanoate => isoleucine (module M00019, partly present)]
1) Pyruvate <=> (S)-2-Acetolactate. (S)-2-Acetolactate + CO2 <=> 2 Pyruvate (R00226, EC 2.2.1.6). Catalysed by acetolactate synthase I/III small subunit: ilvN (IT882_09710).
2) (S)-2-Acetolactate <=> 3-Hydroxy-3-methyl-2-oxobutanoic acid (R05071, EC 1.1.1.86). Catalysed by ketol-acid reductoisomerase: ilvC (IT882_09705).
3) 3-Hydroxy-3-methyl-2-oxobutanoic acid <=> (R)-2,3-Dihydroxy-3-methylbutanoate. (R)-2,3-Dihydroxy-3-methylbutanoate + NADP+ <=> 3-Hydroxy-3-methyl-2-oxobutanoic acid + NADPH + H+ (R04440, EC 1.1.1.86). Catalysed by ketol-acid reductoisomerase: ilvC.
  Alternative to steps 2-3: (S)-2-Acetolactate => (R)-2,3-Dihydroxy-3-methylbutanoate. (R)-2,3-Dihydroxy-3-methylbutanoate + NADP+ <=> (S)-2-Acetolactate + NADPH + H+ (R04439, EC 1.1.1.86). Catalysed by ketol-acid reductoisomerase: ilvC.
4) (R)-2,3-Dihydroxy-3-methylbutanoate <=> 3-Methyl-2-oxobutanoic acid. Reaction R04441. No gene is listed for this step.
5) 3-Methyl-2-oxobutanoic acid <=> L-Valine. L-Valine + 2-Oxoglutarate <=> 3-Methyl-2-oxobutanoic acid + L-Glutamate (R01214, EC 2.6.1.42). Catalysed by branched-chain amino acid aminotransferase: IT882_09670.
6) New starting compound: 2-Oxobutanoate <=> (S)-2-Aceto-2-hydroxybutanoate. Pyruvate + 2-Oxobutanoate <=> (S)-2-Aceto-2-hydroxybutanoate + CO2 (R08648, EC 2.2.1.6). Catalysed by acetolactate synthase I/III small subunit: ilvN.
7) (S)-2-Aceto-2-hydroxybutanoate <=> (R)-3-Hydroxy-3-methyl-2-oxopentanoate (R05069, EC 1.1.1.86). Catalysed by ketol-acid reductoisomerase: ilvC.
8) (R)-3-Hydroxy-3-methyl-2-oxopentanoate <=> (R)-2,3-Dihydroxy-3-methylpentanoate. (R)-2,3-Dihydroxy-3-methylpentanoate + NADP+ <=> (R)-3-Hydroxy-3-methyl-2-oxopentanoate + NADPH + H+ (R05068, EC 1.1.1.86). Catalysed by ketol-acid reductoisomerase: ilvC.
9) (R)-2,3-Dihydroxy-3-methylpentanoate <=> (S)-3-Methyl-2-oxopentanoic acid. Reaction R05070. No gene is listed for this step.
10) (S)-3-Methyl-2-oxopentanoic acid <=> L-Isoleucine. L-Isoleucine + 2-Oxoglutarate <=> (S)-3-Methyl-2-oxopentanoic acid + L-Glutamate (R02199, EC 2.6.1.42). Catalysed by branched-chain amino acid aminotransferase: IT882_09670.

[Heme biosynthesis, plants and bacteria, glutamate => heme (module M00121, partly present)]
1) L-Glutamate <=> L-Glutamyl-tRNA(Glu). Reaction R05578. No gene is listed for this step.
2) L-Glutamyl-tRNA(Glu) <=> (S)-4-Amino-5-oxopentanoate. L-Glutamyl-tRNA(Glu) + NADPH + H+ <=> (S)-4-Amino-5-oxopentanoate + tRNA(Glu) + NADP+ (R04109, EC 1.2.1.70). Catalysed by glutamyl-tRNA reductase: IT882_11120.
3) (S)-4-Amino-5-oxopentanoate <=> 5-Aminolevulinate. 5-Aminolevulinate <=> (S)-4-Amino-5-oxopentanoate (R02272, EC 5.4.3.8). Catalysed by glutamate-1-semialdehyde 2,1-aminomutase: hemL (IT882_11080).
4) 5-Aminolevulinate <=> Porphobilinogen. 2 5-Aminolevulinate <=> Porphobilinogen + 2 H2O (R00036, EC 4.2.1.24). Catalysed by porphobilinogen synthase: hemB (IT882_11085).
5) Porphobilinogen <=> Hydroxymethylbilane. 4 Porphobilinogen + H2O <=> Hydroxymethylbilane + 4 Ammonia (R00084, EC 2.5.1.61). Catalysed by hydroxymethylbilane synthase: hemC (IT882_11095).
6) Hydroxymethylbilane <=> Uroporphyrinogen III. Hydroxymethylbilane <=> Uroporphyrinogen III + H2O (R03165, EC 4.2.1.75). Catalysed by uroporphyrinogen-III synthase: IT882_11090.
7) Uroporphyrinogen III <=> Coproporphyrinogen III. Uroporphyrinogen III <=> Coproporphyrinogen III + 4 CO2 (R03197, EC 4.1.1.37). Catalysed by uroporphyrinogen decarboxylase: hemE (IT882_11115).
8) Coproporphyrinogen III <=> Protoporphyrinogen IX. Reaction R03220 or R06895. No gene is listed for this step.
9) Protoporphyrinogen IX <=> Protoporphyrin. Protoporphyrinogen IX + 3 Oxygen <=> Protoporphyrin + 3 Hydrogen peroxide (R03222, EC 1.3.3.4). Catalysed by protoporphyrinogen/coproporphyrinogen III oxidase: IT882_11110, IT882_14600.
10) Protoporphyrin <=> Heme. Protoporphyrin + Fe2+ <=> Heme + 2 H+ (R00310, EC 4.98.1.1). Catalysed by protoporphyrin/coproporphyrin ferrochelatase: IT882_11100.

[Lysine biosynthesis, DAP aminotransferase pathway, aspartate => lysine (module M00527, partly present)]
1) L-Aspartate <=> 4-Phospho-L-aspartate. Reaction R00480 (IT882_12350), as in step 1 of module M00018.
2) 4-Phospho-L-aspartate <=> L-Aspartate 4-semialdehyde. Reaction R02291 (IT882_12340), as in step 2 of module M00018.
3) L-Aspartate 4-semialdehyde <=> (2S,4S)-4-Hydroxy-2,3,4,5-tetrahydrodipicolinate. L-Aspartate 4-semialdehyde + Pyruvate <=> (2S,4S)-4-Hydroxy-2,3,4,5-tetrahydrodipicolinate + H2O (R10147, EC 4.3.3.7). Catalysed by 4-hydroxy-tetrahydrodipicolinate synthase: dapA (IT882_04975).
4) (2S,4S)-4-Hydroxy-2,3,4,5-tetrahydrodipicolinate <=> 2,3,4,5-Tetrahydrodipicolinate. 2,3,4,5-Tetrahydrodipicolinate + NAD+ + H2O <=> (2S,4S)-4-Hydroxy-2,3,4,5-tetrahydrodipicolinate + NADH + H+ (R04198, EC 1.17.1.8). Catalysed by 4-hydroxy-tetrahydrodipicolinate reductase: dapB (IT882_04930). Alternatively: 2,3,4,5-Tetrahydrodipicolinate + NADP+ + H2O <=> (2S,4S)-4-Hydroxy-2,3,4,5-tetrahydrodipicolinate + NADPH + H+ (R04199, EC 1.17.1.8). Catalysed by 4-hydroxy-tetrahydrodipicolinate reductase: dapB.
5) 2,3,4,5-Tetrahydrodipicolinate <=> LL-2,6-Diaminoheptanedioate. Reaction R07613. No gene is listed for this step.
6) LL-2,6-Diaminoheptanedioate <=> meso-2,6-Diaminoheptanedioate (R02735, EC 5.1.1.7). Catalysed by diaminopimelate epimerase: IT882_05035.
7) meso-2,6-Diaminoheptanedioate <=> L-Lysine. meso-2,6-Diaminoheptanedioate <=> L-Lysine + CO2 (R00451, EC 4.1.1.20). Catalysed by diaminopimelate decarboxylase: lysA (IT882_04185).

[C5 isoprenoid biosynthesis, non-mevalonate pathway (module M00096, partly present)]
1) D-Glyceraldehyde 3-phosphate + Pyruvate <=> 1-Deoxy-D-xylulose 5-phosphate. Reaction R05636. No gene is listed for this step.
2) 1-Deoxy-D-xylulose 5-phosphate <=> 2-C-Methyl-D-erythritol 4-phosphate. Reaction R05688. No gene is listed for this step.
3) 2-C-Methyl-D-erythritol 4-phosphate <=> 4-(Cytidine 5'-diphospho)-2-C-methyl-D-erythritol. 2-C-Methyl-D-erythritol 4-phosphate + CTP <=> 4-(Cytidine 5'-diphospho)-2-C-methyl-D-erythritol + Diphosphate (R05633, EC 2.7.7.60). Catalysed by 2-C-methyl-D-erythritol 4-phosphate cytidylyltransferase / 2-C-methyl-D-erythritol 2,4-cyclodiphosphate synthase: IT882_11985.
4) 4-(Cytidine 5'-diphospho)-2-C-methyl-D-erythritol <=> 2-Phospho-4-(cytidine 5'-diphospho)-2-C-methyl-D-erythritol. 4-(Cytidine 5'-diphospho)-2-C-methyl-D-erythritol + ATP <=> 2-Phospho-4-(cytidine 5'-diphospho)-2-C-methyl-D-erythritol + ADP (R05634, EC 2.7.1.148). Catalysed by 4-diphosphocytidyl-2-C-methyl-D-erythritol kinase: IT882_11060.
5) 2-Phospho-4-(cytidine 5'-diphospho)-2-C-methyl-D-erythritol <=> 2-C-Methyl-D-erythritol 2,4-cyclodiphosphate. 2-Phospho-4-(cytidine 5'-diphospho)-2-C-methyl-D-erythritol <=> 2-C-Methyl-D-erythritol 2,4-cyclodiphosphate + CMP (R05637, EC 4.6.1.12). Catalysed by 2-C-methyl-D-erythritol 4-phosphate cytidylyltransferase / 2-C-methyl-D-erythritol 2,4-cyclodiphosphate synthase: IT882_11985.
6) 2-C-Methyl-D-erythritol 2,4-cyclodiphosphate <=> 1-Hydroxy-2-methyl-2-butenyl 4-diphosphate. 2-C-Methyl-D-erythritol 2,4-cyclodiphosphate + 2 Reduced ferredoxin <=> 1-Hydroxy-2-methyl-2-butenyl 4-diphosphate + H2O + 2 Oxidized ferredoxin (R08689, EC 1.17.7.1). Catalysed by (E)-4-hydroxy-3-methylbut-2-enyl-diphosphate synthase: ispG (IT882_04640). Alternatively: 1-Hydroxy-2-methyl-2-butenyl 4-diphosphate + H2O + Oxidized flavodoxin <=> 2-C-Methyl-D-erythritol 2,4-cyclodiphosphate + Reduced flavodoxin (R10859, EC 1.17.7.3). Catalysed by (E)-4-hydroxy-3-methylbut-2-enyl-diphosphate synthase: ispG.
7) 1-Hydroxy-2-methyl-2-butenyl 4-diphosphate <=> Isopentenyl diphosphate. 1-Hydroxy-2-methyl-2-butenyl 4-diphosphate + 2 Reduced ferredoxin + 2 H+ <=> Isopentenyl diphosphate + 2 Oxidized ferredoxin + H2O (R05884, EC 1.17.7.4). Catalysed by 4-hydroxy-3-methylbut-2-en-1-yl diphosphate reductase: IT882_10700.
8) Isopentenyl diphosphate <=> Dimethylallyl diphosphate (R01123, EC 5.3.3.2). Catalysed by isopentenyl-diphosphate Delta-isomerase: idi (IT882_10300).

[Menaquinone biosynthesis, chorismate (+ polyprenyl-PP) => menaquinol (module M00116, partly present)]
1) Chorismate <=> Isochorismate (R01717, EC 5.4.4.2). Catalysed by menaquinone-specific isochorismate synthase: IT882_13490.
2) Isochorismate <=> 2-Succinyl-5-enolpyruvyl-6-hydroxy-3-cyclohexene-1-carboxylate. Isochorismate + 2-Oxoglutarate <=> 2-Succinyl-5-enolpyruvyl-6-hydroxy-3-cyclohexene-1-carboxylate + CO2 (R08165, EC 2.2.1.9). Catalysed by 2-succinyl-5-enolpyruvyl-6-hydroxy-3-cyclohexene-1-carboxylate synthase: menD (IT882_13505).
3) 2-Succinyl-5-enolpyruvyl-6-hydroxy-3-cyclohexene-1-carboxylate <=> (1R,6R)-6-Hydroxy-2-succinylcyclohexa-2,4-diene-1-carboxylate. Reaction R08166. No gene is listed for this step.
4) (1R,6R)-6-Hydroxy-2-succinylcyclohexa-2,4-diene-1-carboxylate <=> 2-Succinylbenzoate. 2-Succinylbenzoate + H2O <=> (1R,6R)-6-Hydroxy-2-succinylcyclohexa-2,4-diene-1-carboxylate (R04031, EC 4.2.1.113). Catalysed by o-succinylbenzoate synthase: IT882_13545, menC (IT882_14655).
5) 2-Succinylbenzoate <=> 2-Succinylbenzoyl-CoA. Reaction R04030. No gene is listed for this step.
6) 2-Succinylbenzoyl-CoA <=> 1,4-Dihydroxy-2-naphthoyl-CoA. 2-Succinylbenzoyl-CoA <=> 1,4-Dihydroxy-2-naphthoyl-CoA + H2O (R07263, EC 4.1.3.36). Catalysed by naphthoate synthase: IT882_13530.
7) 1,4-Dihydroxy-2-naphthoyl-CoA <=> 1,4-Dihydroxy-2-naphthoate. Reaction R07262. No gene is listed for this step.
8) 1,4-Dihydroxy-2-naphthoate + all-trans-Polyprenyl diphosphate <=> Demethylmenaquinol. all-trans-Polyprenyl diphosphate + 1,4-Dihydroxy-2-naphthoate <=> Demethylmenaquinol + Diphosphate + CO2 (R10757, EC 2.5.1.74). Catalysed by 1,4-dihydroxy-2-naphthoate polyprenyltransferase: IT882_13520.
9) Demethylmenaquinol <=> Menaquinol. Demethylmenaquinol + S-Adenosyl-L-methionine <=> Menaquinol + S-Adenosyl-L-homocysteine (R09736, EC 2.1.1.163). Catalysed by demethylmenaquinone methyltransferase / 2-methoxy-6-polyprenyl-1,4-benzoquinol methylase: IT882_13480.

[Glyoxylate cycle (module M00012, partly present)]
1) Acetyl-CoA + Oxaloacetate <=> Citrate. Citrate + CoA <=> Acetyl-CoA + H2O + Oxaloacetate (R00351, EC 2.3.3.1). Catalysed by citrate synthase: IT882_10480.
2) Citrate <=> cis-Aconitate. Citrate <=> cis-Aconitate + H2O (R01325, EC 4.2.1.3). Catalysed by aconitate hydratase: IT882_07835.
3) cis-Aconitate <=> Isocitrate. Isocitrate <=> cis-Aconitate + H2O (R01900, EC 4.2.1.3). Catalysed by aconitate hydratase: IT882_07835.
4) Isocitrate <=> Glyoxylate. Isocitrate <=> Succinate + Glyoxylate (R00479, EC 4.1.3.1). Catalysed by isocitrate/methylisocitrate lyase: IT882_12775.
5) Acetyl-CoA + Glyoxylate <=> (S)-Malate. (S)-Malate + CoA <=> Acetyl-CoA + H2O + Glyoxylate (R00472, EC 2.3.3.9). Catalysed by malate synthase: aceB (IT882_12770).
6) (S)-Malate <=> Oxaloacetate. Reaction R00342. No gene is listed for this step.

[Ornithine-ammonia cycle (module M00978, partly present)]
1) Ammonia <=> L-Glutamine. ATP + L-Glutamate + Ammonia <=> ADP + Orthophosphate + L-Glutamine (R00253, EC 6.3.1.2). Catalysed by glutamine synthetase: IT882_08165.
2) L-Glutamine <=> Carbamoyl phosphate. 2 ATP + L-Glutamine + HCO3- + H2O <=> 2 ADP + Orthophosphate + L-Glutamate + Carbamoyl phosphate (R00575, EC 6.3.5.5). Catalysed by carbamoyl-phosphate synthase large subunit: carB (IT882_07565); carbamoyl-phosphate synthase small subunit: carA (IT882_07570).
3) Carbamoyl phosphate <=> L-Citrulline. Carbamoyl phosphate + L-Ornithine <=> Orthophosphate + L-Citrulline (R01398, EC 2.1.3.3). Catalysed by ornithine carbamoyltransferase: argF (IT882_05160).
4) L-Citrulline <=> N-(L-Arginino)succinate. Reaction R01954. No gene is listed for this step.
5) N-(L-Arginino)succinate <=> L-Arginine. N-(L-Arginino)succinate <=> Fumarate + L-Arginine (R01086, EC 4.3.2.1). Catalysed by argininosuccinate lyase: argH (IT882_05170).
6) L-Arginine <=> CO2 + Ammonia. L-Arginine + 2 H2O <=> L-Ornithine + CO2 + 2 Ammonia (R13308, EC 3.5.3.27). Catalysed by arginine dihydrolase: IT882_14330.

[Shikimate pathway, phosphoenolpyruvate + erythrose-4P => chorismate (module M00022, partly present)]
1) Phosphoenolpyruvate + D-Erythrose 4-phosphate <=> 2-Dehydro-3-deoxy-D-arabino-heptonate 7-phosphate. Phosphoenolpyruvate + D-Erythrose 4-phosphate + H2O <=> 2-Dehydro-3-deoxy-D-arabino-heptonate 7-phosphate + Orthophosphate (R01826, EC 2.5.1.54). Catalysed by 3-deoxy-7-phosphoheptulonate synthase: IT882_06110.
2) 2-Dehydro-3-deoxy-D-arabino-heptonate 7-phosphate <=> 3-Dehydroquinate. 2-Dehydro-3-deoxy-D-arabino-heptonate 7-phosphate <=> 3-Dehydroquinate + Orthophosphate (R03083, EC 4.2.3.4). Catalysed by 3-dehydroquinate synthase: IT882_07620.
3) 3-Dehydroquinate <=> 3-Dehydroshikimate. Reaction R03084. No gene is listed for this step.
4) 3-Dehydroshikimate <=> Shikimate. Reaction R02413. No gene is listed for this step.
5) Shikimate <=> Shikimate 3-phosphate. ATP + Shikimate <=> ADP + Shikimate 3-phosphate (R02412, EC 2.7.1.71). Catalysed by shikimate kinase: IT882_07625.
6) Shikimate 3-phosphate <=> 5-O-(1-Carboxyvinyl)-3-phosphoshikimate. Phosphoenolpyruvate + Shikimate 3-phosphate <=> Orthophosphate + 5-O-(1-Carboxyvinyl)-3-phosphoshikimate (R03460, EC 2.5.1.19). Catalysed by 3-phosphoshikimate 1-carboxyvinyltransferase: aroA (IT882_03965).
7) 5-O-(1-Carboxyvinyl)-3-phosphoshikimate <=> Chorismate. Reaction R01714. No gene is listed for this step.

[Phenylalanine biosynthesis, chorismate => phenylpyruvate => phenylalanine (module M00024, partly present)]
1) Chorismate <=> Prephenate (R01715, EC 5.4.99.5). Catalysed by chorismate mutase: IT882_00285.
2) Prephenate <=> Phenylpyruvate. Prephenate <=> Phenylpyruvate + H2O + CO2 (R01373, EC 4.2.1.51). Catalysed by prephenate dehydratase: pheA (IT882_14130).
3) Phenylpyruvate <=> L-Phenylalanine. L-Phenylalanine + 2-Oxoglutarate <=> Phenylpyruvate + L-Glutamate (R00694, EC 2.6.1.1, 2.6.1.9). Catalysed by aspartate aminotransferase: IT882_12805; histidinol-phosphate aminotransferase: IT882_05070, IT882_15325.

[dTDP-L-Rha biosynthesis, Glc-1P => dTDP-L-Rha (module M00793, partly present)]
1) D-Glucose 1-phosphate <=> dTDP-glucose. dTTP + D-Glucose 1-phosphate <=> Diphosphate + dTDP-glucose (R02328, EC 2.7.7.24). Catalysed by glucose-1-phosphate thymidylyltransferase: rfbA (IT882_03675).
2) dTDP-glucose <=> dTDP-4-oxo-6-deoxy-D-glucose. dTDP-glucose <=> dTDP-4-oxo-6-deoxy-D-glucose + H2O (R06513, EC 4.2.1.46). Catalysed by dTDP-glucose 4,6-dehydratase: rfbB (IT882_03665).
3) dTDP-4-oxo-6-deoxy-D-glucose <=> dTDP-4-dehydro-beta-L-rhamnose. Reaction R06514. No gene is listed for this step.
4) dTDP-4-dehydro-beta-L-rhamnose <=> dTDP-L-rhamnose. Reaction R02777. No gene is listed for this step.

[Further reactions]
  OPC8-CoA <=> trans-2-Enoyl-OPC8-CoA. OPC8-CoA + FAD <=> trans-2-Enoyl-OPC8-CoA + FADH2 (R07888, EC 1.3.3.6). Catalysed by acyl-CoA oxidase: IT882_00810.
  3-Oxo-OPC8-CoA <=> OPC6-CoA. OPC6-CoA + Acetyl-CoA <=> CoA + 3-Oxo-OPC8-CoA (R07891, EC 2.3.1.16). Catalysed by acetyl-CoA acyltransferase: IT882_07820, IT882_14420.
  OPC6-CoA <=> trans-2-Enoyl-OPC6-CoA. OPC6-CoA + FAD <=> trans-2-Enoyl-OPC6-CoA + FADH2 (R07892, EC 1.3.3.6). Catalysed by acyl-CoA oxidase: IT882_00810.
  3-Oxo-OPC6-CoA <=> OPC4-CoA. OPC4-CoA + Acetyl-CoA <=> CoA + 3-Oxo-OPC6-CoA (R07895, EC 2.3.1.16). Catalysed by acetyl-CoA acyltransferase: IT882_07820, IT882_14420.
  OPC4-CoA <=> trans-2-Enoyl-OPC4-CoA. OPC4-CoA + FAD <=> trans-2-Enoyl-OPC4-CoA + FADH2 (R07896, EC 1.3.3.6). Catalysed by acyl-CoA oxidase: IT882_00810.
  3-Oxo-OPC4-CoA <=> (+)-7-Isojasmonic acid CoA. (+)-7-Isojasmonic acid CoA + Acetyl-CoA <=> CoA + 3-Oxo-OPC4-CoA (R07899, EC 2.3.1.16). Catalysed by acetyl-CoA acyltransferase: IT882_07820, IT882_14420.
  Geranylgeranyl diphosphate <=> Prephytoene diphosphate. 2 Geranylgeranyl diphosphate <=> Diphosphate + Prephytoene diphosphate (R02065, EC 2.5.1.32). Catalysed by 15-cis-phytoene synthase: IT882_10310.
  Prephytoene diphosphate <=> 15-cis-Phytoene. Prephytoene diphosphate <=> Diphosphate + 15-cis-Phytoene (R04218, EC 2.5.1.32). Catalysed by 15-cis-phytoene synthase: IT882_10310.
  Acetyl-CoA <=> Acetoacetyl-CoA. 2 Acetyl-CoA <=> CoA + Acetoacetyl-CoA (R00238, EC 2.3.1.16). Catalysed by acetyl-CoA acyltransferase: IT882_07820, IT882_14420.
  Chorismate <=> 2-Amino-2-deoxyisochorismate. 2-Amino-2-deoxyisochorismate + L-Glutamate <=> Chorismate + L-Glutamine (R08956, EC 2.6.1.86). Catalysed by 2-amino-4-deoxychorismate synthase: IT882_04630.
  2-Phosphoglycolate <=> Glycolate. 2-Phosphoglycolate + H2O <=> Glycolate + Orthophosphate (R01334, EC 3.1.3.18). Catalysed by phosphoglycolate phosphatase: IT882_00180.
  Glycolate + Oxygen <=> Glyoxylate + Hydrogen peroxide (R00475, EC 1.1.3.15). Catalysed by glycolate dehydrogenase FAD-linked subunit: IT882_03250.
  Glycine <=> L-Serine. 5,10-Methylenetetrahydrofolate + Glycine + H2O <=> Tetrahydrofolate + L-Serine (R00945, EC 2.1.2.1). Catalysed by glycine hydroxymethyltransferase: IT882_03270.
  Glycine <=> Ammonia. Glycine + Tetrahydrofolate + NAD+ <=> 5,10-Methylenetetrahydrofolate + Ammonia + CO2 + NADH + H+ (R01221, EC 1.4.1.27). Catalysed by dihydrolipoyl dehydrogenase: lpdA (IT882_06060), lpdA (IT882_07915); glycine cleavage system T protein (aminomethyltransferase): IT882_10565; glycine cleavage system H protein: gcvH (IT882_10560).
  2,5-Diamino-6-(5-phospho-D-ribosylamino)pyrimidin-4(3H)-one <=> 5-Amino-6-(5'-phosphoribosylamino)uracil. 2,5-Diamino-6-(5-phospho-D-ribosylamino)pyrimidin-4(3H)-one + H2O <=> 5-Amino-6-(5'-phosphoribosylamino)uracil + Ammonia (R03459, EC 3.5.4.26). Catalysed by diaminohydroxyphosphoribosylaminopyrimidine deaminase / 5-amino-6-(5-phosphoribosylamino)uracil reductase: ribD (IT882_03405).
  5-Amino-6-(5'-phosphoribosylamino)uracil <=> 5-Amino-6-(5'-phospho-D-ribitylamino)uracil. 5-Amino-6-(5'-phospho-D-ribitylamino)uracil + NADP+ <=> 5-Amino-6-(5'-phosphoribosylamino)uracil + NADPH + H+ (R03458, EC 1.1.1.193). Catalysed by diaminohydroxyphosphoribosylaminopyrimidine deaminase / 5-amino-6-(5-phosphoribosylamino)uracil reductase: ribD.
  5-Amino-6-(5'-phospho-D-ribitylamino)uracil <=> 5-Amino-6-(1-D-ribitylamino)uracil. 5-Amino-6-(5'-phospho-D-ribitylamino)uracil + H2O <=> 5-Amino-6-(1-D-ribitylamino)uracil + Orthophosphate (R07280, EC 3.1.3.104). Catalysed by 5-amino-6-(5-phospho-D-ribitylamino)uracil phosphatase: IT882_14085.
  5-Amino-6-(1-D-ribitylamino)uracil + L-3,4-Dihydroxybutan-2-one 4-phosphate <=> 6,7-Dimethyl-8-(D-ribityl)lumazine. 5-Amino-6-(1-D-ribitylamino)uracil + L-3,4-Dihydroxybutan-2-one 4-phosphate <=> 6,7-Dimethyl-8-(D-ribityl)lumazine + 2 H2O + Orthophosphate (R04457, EC 2.5.1.78). Catalysed by 6,7-dimethyl-8-ribityllumazine synthase: IT882_03390.
  Riboflavin <=> FMN. ATP + Riboflavin <=> ADP + FMN (R00549, EC 2.7.1.26). Catalysed by riboflavin kinase / FMN adenylyltransferase: IT882_04750.
  FMN <=> FAD. ATP + FMN <=> Diphosphate + FAD (R00161, EC 2.7.7.2). Catalysed by riboflavin kinase / FMN adenylyltransferase: IT882_04750.
  2-Methoxy-6-all-trans-polyprenyl-1,4-benzoquinol <=> 5-Methoxy-2-methyl-3-(all-trans-polyprenyl)benzene-1,4-diol. S-Adenosyl-L-methionine + 2-Methoxy-6-all-trans-polyprenyl-1,4-benzoquinol <=> S-Adenosyl-L-homocysteine + 5-Methoxy-2-methyl-3-(all-trans-polyprenyl)benzene-1,4-diol (R09737, EC 2.1.1.201). Catalysed by demethylmenaquinone methyltransferase / 2-methoxy-6-polyprenyl-1,4-benzoquinol methylase: IT882_13480.
  D-Mannose 1-phosphate <=> GDP-mannose. GTP + D-Mannose 1-phosphate <=> Diphosphate + GDP-mannose (R00885, EC 2.7.7.13). Catalysed by mannose-1-phosphate guanylyltransferase: IT882_03490.
  Anthraniloyl-CoA <=> 2-Methylquinolin-4-ol. Anthraniloyl-CoA + 2 Malonyl-CoA <=> 2-Methylquinolin-4-ol + 3 CO2 + 3 CoA (R12049, EC 2.3.1.-). Catalysed by acyl carrier protein: IT882_08215.
  Indoleglycerol phosphate <=> Indole. Indoleglycerol phosphate <=> Indole + D-Glyceraldehyde 3-phosphate (R02340, EC 4.2.1.20). Catalysed by tryptophan synthase alpha chain: IT882_07480.
  D-Glucose 1-phosphate <=> ADP-glucose. ATP + D-Glucose 1-phosphate <=> Diphosphate + ADP-glucose (R00948, EC 2.7.7.27). Catalysed by glucose-1-phosphate adenylyltransferase: IT882_07215.
  Starch <=> Maltodextrin. Starch + n H2O <=> (n+1) Maltodextrin (R11261, EC 3.2.1.68). Catalysed by isoamylase: glgX (IT882_01600).
  Anthranilate <=> N-(5-Phospho-D-ribosyl)anthranilate. N-(5-Phospho-D-ribosyl)anthranilate + Diphosphate <=> Anthranilate + 5-Phospho-alpha-D-ribose 1-diphosphate (R01073, EC 2.4.2.18). Catalysed by anthranilate phosphoribosyltransferase: trpD (IT882_06380).
  N-(5-Phospho-D-ribosyl)anthranilate <=> 1-(2-Carboxyphenylamino)-1-deoxy-D-ribulose 5-phosphate (R03509, EC 5.3.1.24). Catalysed by phosphoribosyl isomerase A: priA.
  1-(2-Carboxyphenylamino)-1-deoxy-D-ribulose 5-phosphate <=> Indoleglycerol phosphate. 1-(2-Carboxyphenylamino)-1-deoxy-D-ribulose 5-phosphate <=> Indoleglycerol phosphate + CO2 + H2O (R03508, EC 4.1.1.48). Catalysed by indole-3-glycerol phosphate synthase: trpC (IT882_07490).
  Indoleglycerol phosphate <=> L-Tryptophan. L-Serine + Indoleglycerol phosphate <=> L-Tryptophan + D-Glyceraldehyde 3-phosphate + H2O (R02722, EC 4.2.1.20). Catalysed by tryptophan synthase alpha chain: IT882_07480.
  2-Dehydropantoate <=> (R)-Pantoate. (R)-Pantoate + NADP+ <=> 2-Dehydropantoate + NADPH + H+ (R02472, EC 1.1.1.169). Catalysed by 2-dehydropantoate 2-reductase: IT882_11930.
  L-Aspartate <=> beta-Alanine. L-Aspartate <=> beta-Alanine + CO2 (R00489, EC 4.1.1.15). Catalysed by glutamate decarboxylase: IT882_08285.
  L-Arogenate <=> L-Phenylalanine. L-Arogenate <=> L-Phenylalanine + H2O + CO2 (R00691, EC 4.2.1.51). Catalysed by prephenate dehydratase: pheA.
  trans,trans-Farnesyl diphosphate <=> di-trans,poly-cis-Undecaprenyl diphosphate. trans,trans-Farnesyl diphosphate + 8 Isopentenyl diphosphate <=> di-trans,poly-cis-Undecaprenyl diphosphate + 8 Diphosphate (R06447, EC 2.5.1.31). Catalysed by undecaprenyl diphosphate synthase: IT882_08290.
  Acyl-carrier protein + Malonyl-CoA <=> Malonyl-[acyl-carrier protein]. Malonyl-CoA + Acyl-carrier protein <=> CoA + Malonyl-[acyl-carrier protein] (R01626, EC 2.3.1.39). Catalysed by [acyl-carrier-protein] S-malonyltransferase: IT882_08205.
  Acetyl-CoA <=> Malonyl-CoA. ATP + Acetyl-CoA + HCO3- <=> ADP + Orthophosphate + Malonyl-CoA (R00742, EC 6.4.1.2). Catalysed by acetyl-CoA/propionyl-CoA/long-chain acyl-CoA carboxylase, biotin carboxylase, biotin carboxyl carrier protein: IT882_03585.
  Acetate <=> Acetyl-CoA. ATP + Acetate + CoA <=> AMP + Diphosphate + Acetyl-CoA (R00235, EC 6.2.1.1). Catalysed by acetyl-CoA synthetase: acs (IT882_12275).
  Propanoyl-CoA + Acetyl-CoA <=> 2-Methylacetoacetyl-CoA. Propanoyl-CoA + Acetyl-CoA <=> CoA + 2-Methylacetoacetyl-CoA (R00927, EC 2.3.1.16). Catalysed by acetyl-CoA acyltransferase: IT882_07820, IT882_14420.
  cis-beta-D-Glucosyl-2-hydroxycinnamate <=> cis-2-Hydroxycinnamate. cis-beta-D-Glucosyl-2-hydroxycinnamate + H2O <=> cis-2-Hydroxycinnamate + D-Glucose (R04998, EC 3.2.1.21). Catalysed by beta-glucosidase: IT882_00645, IT882_13735.
  Acetaldehyde <=> Acetate. Acetaldehyde + NADP+ + H2O <=> Acetate + NADPH + H+ (R00711, EC 1.2.1.-). Catalysed by aldehyde dehydrogenase: IT882_16025.
  Malonyl-CoA <=> Dodecanoyl-[acyl-carrier protein]. Malonyl-CoA + Acetyl-CoA <=> Dodecanoyl-[acyl-carrier protein] (R11671). Catalysed by 3-oxoacyl-[acyl-carrier protein] reductase: IT882_06200, IT882_07385, IT882_08680, IT882_11500; [acyl-carrier-protein] S-malonyltransferase: IT882_08205.
  L-Aspartate <=> Oxaloacetate. L-Aspartate + 2-Oxoglutarate <=> Oxaloacetate + L-Glutamate (R00355, EC 2.6.1.1). Catalysed by aspartate aminotransferase: IT882_12805.
  Pyruvate <=> Phosphoenolpyruvate. ATP + Pyruvate + H2O <=> AMP + Phosphoenolpyruvate + Orthophosphate (R00199, EC 2.7.9.2). Catalysed by pyruvate, water dikinase: ppsA (IT882_14020).
  Pyruvate <=> Phosphoenolpyruvate. ATP + Pyruvate <=> ADP + Phosphoenolpyruvate (R00200, EC 2.7.1.40). Catalysed by pyruvate kinase: pyk (IT882_07460), pyk (IT882_09120).
